One subsystem of gapfilled_cpd00037_c0 (C-CoMP-STC/GEM-mit1002), a genome-scale metabolic model of an organism or community that the file does not name: 18 reactions and 18 genes.
The model file names no subsystems; reactions are grouped by the subsystem or pathway that their identifiers have in BiGG, VMH, KEGG or MetaCyc, so a group may be only a fragment of its pathway.

- 4 H+ + UroporphyrinogenI -> 4 CO2 + CoproporphyrinogenI in the cytosol. Uroporphyrinogen I carboxy-lyase (EC 4.1.1.37), encoded by 3675.
- ATP + H+ + Cob(I)yrinate diamide -> Triphosphate + Adenosyl cobyrinate diamide in the cytosol. ATP:cob(I)yrinic acid-a,c-diamide Cobeta-adenosyltransferase (EC 2.5.1.17), encoded by 1579.
- 2 5-Aminolevulinate -> 2 H2O + H+ + Porphobilinogen in the cytosol. 5-aminolevulinate hydro-lyase (adding 5-aminolevulinate and cyclizing; porphobilinogen-forming) (EC 4.2.1.24), encoded by 496.
- H2O + 4 Porphobilinogen -> 4 NH3 + Hydroxymethylbilane in the cytosol. porphobilinogen:(4-[2-carboxyethyl]-3-[carboxymethyl]pyrrol-2-yl)methyltransferase (hydrolysing) (EC 2.5.1.61, 4.3.1.8), encoded by 96.
- Hydroxymethylbilane <-> H2O + UroporphyrinogenIII in the cytosol. Hydroxymethylbilane hydro-lyase(cyclizing) (EC 4.2.1.75), encoded by 95.
- 4 H+ + UroporphyrinogenIII -> 4 CO2 + CoproporphyrinogenIII in the cytosol. Uroporphyrinogen-III carboxy-lyase (EC 4.1.1.37), encoded by 3675.
- 2 S-Adenosyl-L-methionine + CoproporphyrinogenIII -> 2 CO2 + 2 L-Methionine + ProtoporphyrinogenIX + 2 5'-Deoxyadenosine in the cytosol. coproporphyrinogen-III:S-adenosyl-L-methionine oxidoreductase(decarboxylating) (EC 1.3.98.3, 1.3.99.22), encoded by 2239.
- O2 + 2 H+ + CoproporphyrinogenIII -> 2 H2O + 2 CO2 + ProtoporphyrinogenIX in the cytosol. Coproporphyrinogen:oxygen oxidoreductase(decarboxylating) (EC 1.3.3.3), encoded by 25.
- NAD + Precorrin 2 <-> NADH + 2 H+ + Sirohydrochlorin in the cytosol. S-Adenosyl-L-methionine:uroporphyrin-III C-methyltransferase (EC 1.3.1.76), encoded by 645 or 682.
- 2 H+ + Siroheme <-> Sirohydrochlorin + Fe2+ in the cytosol. S-Adenosyl-L-methionine:uroporphyrin-III C-methyltransferase (EC 4.99.1.4), encoded by 645 or 682.
- O2 + 4 H+ + 4 Fe2+ -> 2 H2O + 4 fe3 in the cytosol. Fe(II):oxygen oxidoreductase (EC 1.16.3.1), encoded by 2046 or 2048 or 2047.
- Protoporphyrin + Fe2+ <-> Heme + 2 H+ in the cytosol. protoheme ferro-lyase (protoporphyrin-forming) (EC 4.99.1.1), encoded by 3662.
- H2O + Heme + Farnesyldiphosphate -> PPi + H+ + hemeO in the cytosol. protoheme IX farnesyltransferase (EC 2.5.1.-), encoded by 3906 or 3804.
- 5-Aminolevulinate <-> L-Glutamate1-semialdehyde in the cytosol. (S)-4-Amino-5-oxopentanoate 4,5-aminomutase (EC 5.4.3.8), encoded by 405.
- NADPH + H+ + L-Glutamyl-tRNA-Glu <-> NADP + L-Glutamate1-semialdehyde + tRNA-Glu in the cytosol. L-glutamate-semialdehyde: NADP+ oxidoreductase(L-glutamyl-tRNA(Glu)-forming) (EC 1.2.1.70), encoded by 1451.
- ATP + L-Glutamate + tRNA-Glu -> PPi + AMP + H+ + L-Glutamyl-tRNA-Glu in the cytosol. L-Glutamate:tRNA(Glu) ligase (AMP-forming) (EC 6.1.1.17, 6.1.1.24), encoded by 1354.
- ATP + H+ + Cobinamide -> Triphosphate + Adenosyl cobinamide in the cytosol. ATP:cobinamide Cobeta-adenosyltransferase (EC 2.5.1.17), encoded by 1579.
- ATP + Cbl -> Calomide + Triphosphate in the cytosol. ATP:cob(I)alamin Co-beta-adenosyltransferase (EC 2.5.1.17), encoded by 1579.

Genes: 3675, 96, 95, 1579, 1354, 3906, 3804, 496, 645, 682, 405, 2239, 25, 2046, 2048, 2047, 1451, 3662

Subsystem: Porphyrin and chlorophyll metabolism